Organism: Homo sapiens
Category: Metabolic

Summary:
A triglyceride (TG, triacylglycerol, TAG, or triacylglyceride) is an ester derived from glycerol and three fatty acids. Triglycerides are the main constituents of body fat in humans and other animals, as well as vegetable fat. They are also present in the blood to enable the bidirectional transference of adipose fat and blood glucose from the liver, and are a major component of human skin oils. (Wikipedia) De novo biosynthesis of triglycerides is also known as the phosphatidic acid pathway, and it is mainly associated with the liver and adipose tissue. All membrane-localized enzymes are coloured dark green in the image. First, dihydroxyacetone phosphate (or glycerone phosphate) from glycolysis is used by the cytosolic enzyme glycerol-3-phosphate dehydrogenase [NAD(+)] to synthesize sn-glycerol 3-phosphate. Second, the mitochondrial outer membrane enzyme glycerol-3-phosphate acyltransferase esterifies an acyl-group to the sn-1 position of sn-glycerol 3-phosphate to form 1-acyl-sn-glycerol 3-phosphate (lysophosphatidic acid or LPA). The next three steps are localized to the endoplasmic reticulum membrane. The enzyme 1-acyl-sn-glycerol-3-phosphate acyltransferase converts LPA into phosphatidic acid (1,2-diacyl-sn-glycerol 3-phosphate) by esterifying an acyl-group to the sn-2 position of the glycerol backbone. Next, magnesium-dependent phosphatidate phosphatase catalyzes the conversion of phosphatidic acid into diacylglycerol. Last, the enzyme diacylglycerol O-acyltransferase synthesizes triacylglycerol from diacylglycerol and a fatty acyl-CoA.

Proteins:
Glycerol-3-phosphate acyltransferase 1, mitochondrial (GPAM, Q9HCL2); Glycerol-3-phosphate dehydrogenase [NAD(+)], cytoplasmic (GPD1, P21695); 1-acyl-sn-glycerol-3-phosphate acyltransferase alpha (AGPAT1, Q99943); Diacylglycerol O-acyltransferase 1 (DGAT1, O75907); Phosphatidate phosphatase LPIN1 (LPIN1, Q14693)

Metabolites:
Coenzyme A; DG(i-21:0/i-19:0/0:0); Dihydroxyacetone phosphate; Glycerol 3-phosphate; Hydrogen Ion; Isoheneicosanoyl-CoA; Isononadecanoyl-CoA; LPA(i-21:0/0:0); NAD; NADH; Nonadecanoyl-CoA; PA(i-21:0/i-19:0); Phosphate; TG(i-21:0/i-19:0/19:0); Water

Reactions:
1. NADH + Dihydroxyacetone phosphate + Hydrogen Ion => NAD + Glycerol 3-phosphate; enzyme: Glycerol-3-phosphate dehydrogenase [NAD(+)], cytoplasmic (GPD1)
2. Isoheneicosanoyl-CoA + Glycerol 3-phosphate => Coenzyme A + LPA(i-21:0/0:0); enzyme: Glycerol-3-phosphate acyltransferase 1, mitochondrial (GPAM)
3. LPA(i-21:0/0:0) + Isononadecanoyl-CoA => Coenzyme A + PA(i-21:0/i-19:0); enzyme: 1-acyl-sn-glycerol-3-phosphate acyltransferase alpha (AGPAT1)
4. Water + PA(i-21:0/i-19:0) => DG(i-21:0/i-19:0/0:0) + Phosphate; enzyme: Phosphatidate phosphatase LPIN1 (LPIN1)
5. DG(i-21:0/i-19:0/0:0) + Nonadecanoyl-CoA => Coenzyme A + TG(i-21:0/i-19:0/19:0); enzyme: Diacylglycerol O-acyltransferase 1 (DGAT1)

Linked pathways:
Glycolysis via Dihydroxyacetone phosphate

References:
PMID 18238778, PMID 21873652, PMID 16214399, PMID 8944226, PMID 24549054, PMID 7772607, PMID 14702039, PMID 17974005

Pathway: De Novo Triacylglycerol Biosynthesis TG(i-21:0/i-19:0/19:0) (SMP0041441, PW042345)